One subsystem of SRR9220099.asm1 (Gibbons-Lab/2021_microbiome_course_data), a genome-scale metabolic model of an organism or community that the file does not name: 60 reactions and 118 genes.
The model file names no subsystems; reactions are grouped by the subsystem or pathway that their identifiers have in BiGG, VMH, KEGG or MetaCyc, so a group may be only a fragment of its pathway.

- ADP [cytosol] + 4 H+ [periplasm] + Phosphate [cytosol] ⇌ ATP [cytosol] + H2O [cytosol] + 3 H+ [cytosol]. ATP synthase (four protons for one ATP) (periplasm) (EC 3.6.3.14), encoded by (k141_23_16 and k141_23_17 and k141_23_18 and k141_23_19 and k141_23_20 and k141_23_21 and k141_23_22 and k141_23_23) or (k141_23_16 and k141_23_17 and k141_23_18 and k141_23_19 and k141_23_20 and k141_23_21 and k141_23_22 and k141_23_23 and k141_23_24).
- ATP [cytosol] + Calcium [extracellular space] + H2O [cytosol] → ADP [cytosol] + Calcium [cytosol] + H+ [cytosol] + Phosphate [cytosol]. Calcium transport via ABC system (EC 3.6.3.8), encoded by k141_98_29.
- 2 Ferrocytochrome c C42H53FeN8O6S2 + 0.5 O2 → 2 Ferricytochrome c C42H52FeN8O6S2 + H2O in the cytosol. CYO1b, encoded by k141_62_66 and k141_62_67.
- 2 H+ [cytosol] + 0.5 O2 [cytosol] + Ubiquinol-8 [cytosol] → H2O [cytosol] + 2 H+ [extracellular space] + Ubiquinone-8 [cytosol]. Cytochrome oxidase bd (ubiquinol-8: 2 protons), encoded by k141_210_32 or (k141_210_32 and k141_48_70) or (k141_210_31 and k141_210_32 and k141_62_65 and k141_62_66 and k141_62_67 and k141_62_68 and k141_62_69) or (k141_210_32 and k141_48_160 and k141_62_65 and k141_62_66 and k141_62_67 and k141_62_68 and k141_62_69).
- 2 H+ [cytosol] + 0.5 O2 [cytosol] + Ubiquinol-8 [cytosol] → H2O [cytosol] + 2 H+ [periplasm] + Ubiquinone-8 [cytosol]. Cytochrome oxidase bd (ubiquinol-8: 2 protons) (periplasm), encoded by (k141_210_31 and k141_210_32) or (k141_48_160 and k141_48_161) or (k141_210_31 and k141_210_32 and k141_210_33).
- 4 H+ [cytosol] + 0.5 O2 [cytosol] + Ubiquinol-8 [cytosol] → H2O [cytosol] + 4 H+ [periplasm] + Ubiquinone-8 [cytosol]. Cytochrome oxidase bo3 (ubiquinol-8: 4 protons) (periplasm), encoded by k141_62_65 and k141_62_66 and k141_62_67 and k141_62_68.
- 2 Ferrocytochrome c C42H53FeN8O6S2 [cytosol] + 2 H+ [cytosol] + 0.5 O2 [cytosol] → 2 Ferricytochrome c C42H52FeN8O6S2 [cytosol] + H2O [cytosol] + 2 H+ [periplasm]. Cytochrome c oxidase aa3  2 protons1 electron    periplasm, encoded by k141_62_66 and k141_62_67.
- Formate [periplasm] + 2 H+ [cytosol] + Ubiquinone-8 [cytosol] → CO2 [periplasm] + H+ [periplasm] + Ubiquinol-8 [cytosol]. Formate dehydrogenase (quinone-8) (periplasm), encoded by (k141_99_75 and k141_99_76) or (k141_128_19 and k141_128_20 and k141_128_21) or (k141_128_21 and k141_99_75 and k141_99_76) or (k141_99_74 and k141_99_75 and k141_99_76).
- Formate [periplasm] + 2 H+ [cytosol] + Ubiquinone-8 [cytosol] → CO2 [cytosol] + H+ [periplasm] + Ubiquinol-8 [cytosol]. Formate dehydrogenase (quinone-8) (periplasm) (EC 1.2.2.1), encoded by (k141_128_19 and k141_128_20 and k141_128_21) or (k141_99_74 and k141_99_75 and k141_99_76).
- Glycerol 3-phosphate + Ubiquinone-8 → Dihydroxyacetone phosphate + Ubiquinol-8 in the cytosol. Glycerol-3-phosphate dehydrogenase (ubiquinone-8), encoded by k141_36_2 or (k141_176_136 and k141_176_137) or (k141_176_136 and k141_176_137 and k141_176_138).
- D-Glucose [periplasm] + H2O [periplasm] + Ubiquinone-8 [cytosol] → D-Gluconate [periplasm] + H+ [periplasm] + Ubiquinol-8 [cytosol]. Glucose dehydrogenase (ubiquinone-8 as acceptor) (periplasm), encoded by k141_108_24 or k141_174_187.
- Hydrogen [cytosol] + 2 H+ [cytosol] + Ubiquinone-8 [cytosol] → 2 H+ [periplasm] + Ubiquinol-8 [cytosol]. Hydrogenase (ubiquinone-8: 2 protons) (periplasm), encoded by (k141_141_58 and k141_141_61) or (k141_48_154 and k141_48_155) or (k141_48_154 and k141_48_155 and k141_48_156) or (k141_141_58 and k141_141_59 and k141_141_60 and k141_141_61) or (k141_233_57 and k141_233_58 and k141_233_59 and k141_233_60 and k141_233_61 and k141_233_62) or (k141_233_57 and k141_233_58 and k141_233_60 and k141_233_61 and k141_233_62 and k141_27_26).
- D-Lactate + Ubiquinone-8 → Pyruvate + Ubiquinol-8 in the cytosol. D-lactate dehydrogenase, encoded by k141_119_36 or (k141_141_34 and k141_141_35 and k141_141_36).
- H2O + Pyruvate + Ubiquinone-8 → Acetate + CO2 + Ubiquinol-8 in the cytosol. Pyruvate oxidase, encoded by k141_48_55.
- L-Lactate + Ubiquinone-8 → Pyruvate + Ubiquinol-8 in the cytosol. L-Lactate dehydrogenase (ubiquinone) (EC 1.1.2.3), encoded by k141_97_12 or (k141_10_10 and k141_10_11 and k141_10_9).
- 4 H+ [cytosol] + NADH [cytosol] + Ubiquinone-8 [cytosol] → 3 H+ [periplasm] + NAD+ [cytosol] + Ubiquinol-8 [cytosol]. NADH dehydrogenase (ubiquinone-8 & 3 protons) (periplasm) (EC 1.6.5.3), encoded by (k141_176_100 and k141_176_89 and k141_176_90 and k141_176_91 and k141_176_92 and k141_176_93 and k141_176_95 and k141_176_96 and k141_176_97 and k141_176_98 and k141_176_99) or (k141_176_100 and k141_176_101 and k141_176_89 and k141_176_90 and k141_176_91 and k141_176_92 and k141_176_93 and k141_176_94 and k141_176_95 and k141_176_96 and k141_176_97 and k141_176_98 and k141_176_99).
- H+ + NADH + Ubiquinone-8 → NAD+ + Ubiquinol-8 in the cytosol. NADH dehydrogenase (ubiquinone-8 ), encoded by k141_174_113 or k141_176_101 or k141_21_43 or k141_25_4 or k141_48_84 or k141_61_32 or (k141_176_100 and k141_176_101 and k141_176_89 and k141_176_90 and k141_176_91 and k141_176_92 and k141_176_93 and k141_176_94 and k141_176_95 and k141_176_96 and k141_176_97 and k141_176_98 and k141_176_99 and k141_61_32) or (k141_176_100 and k141_176_101 and k141_176_89 and k141_176_90 and k141_176_91 and k141_176_92 and k141_176_93 and k141_176_94 and k141_176_95 and k141_176_96 and k141_176_97 and k141_176_98 and k141_176_99 and k141_99_6).
- H+ + NADPH + Ubiquinone-8 → NADP+ + Ubiquinol-8 in the cytosol. NADPH Quinone Reductase (Ubiquinone-8), encoded by k141_141_93 or k141_208_73 or k141_48_84.
- NAD+ + NADPH → NADH + NADP+ in the cytosol. NAD transhydrogenase (EC 1.6.1.1, 1.6.1.2, 1.6.1.3), encoded by k141_82_10 or k141_99_6 or (k141_82_10 and k141_82_11).
- 2 H+ [cytosol] + Nitrate [cytosol] + Ubiquinol-8 [cytosol] → H2O [cytosol] + 2 H+ [extracellular space] + Nitrite [cytosol] + Ubiquinone-8 [cytosol]. Nitrate reductase (Ubiquinol-8), encoded by k141_205_31 or (k141_128_30 and k141_128_32 and k141_205_31).
- 5 H+ + 3 NADH + Nitrite → 2 H2O + 3 NAD+ + Ammonium in the cytosol. Nitrite Reductase (NADH) (EC 1.7.1.15, 1.7.1.4), encoded by k141_36_62 or (k141_36_61 and k141_36_62).
- 2 H+ [cytosol] + Nitrate [cytosol] + Ubiquinol-8 [cytosol] → H2O [cytosol] + 2 H+ [periplasm] + Nitrite [cytosol] + Ubiquinone-8 [cytosol]. Nitrate reductase (Ubiquinol-8) (periplasm), encoded by (k141_128_29 and k141_128_30 and k141_128_31 and k141_128_32) or (k141_128_30 and k141_128_31 and k141_128_32 and k141_205_31) or (k141_205_31 and k141_205_32 and k141_205_33 and k141_205_34).
- ATP + Phosphate → ADP + Diphosphate in the cytosol. Polyphosphate kinase, encoded by k141_27_12.
- ATP + Diphosphate → ADP + Inorganic triphosphate in the cytosol. Polyphosphate kinase, encoded by k141_27_12.
- 2 O2 + Ubiquinol-8 → 2 H+ + 2 Superoxide anion + Ubiquinone-8 in the cytosol. Quinol monooxygenase (Ubiquinol-8), encoded by k141_141_94.
- FADH2 + Ubiquinone-8 → FAD + Ubiquinol-8 in the cytosol. Succinate dehyrdogenase, encoded by k141_174_109 or (k141_210_20 and k141_210_21 and k141_210_22 and k141_210_23).
- Ubiquinone-8 + Succinate → Fumarate + Ubiquinol-8 in the cytosol. Succinate dehydrogenase (irreversible), encoded by (k141_210_22 and k141_210_23) or (k141_210_20 and k141_210_22 and k141_210_23) or (k141_210_20 and k141_210_21 and k141_210_22 and k141_210_23).
- Ubiquinol-8 [cytosol] + Tetrathionate [periplasm] → 2 H+ [periplasm] + Ubiquinone-8 [cytosol] + 2 Thiosulfate [periplasm]. Tetrathionate Dehydrogenase ubiquinone 8  periplasm, encoded by k141_208_51.
- 2 H+ [periplasm] + Menaquinol 8 [cytosol] + Thiosulfate [periplasm] → Hydrogen sulfide [periplasm] + 2 H+ [cytosol] + Menaquinone 8 [cytosol] + Sulfite [periplasm]. Thiosulfate Dehydrogenase menaquinone 8  periplasm, encoded by k141_48_77 and k141_90_3 and k141_90_4.
- Formate [periplasm] + 2 H+ [cytosol] + Menaquinone 8 [cytosol] → CO2 [periplasm] + H+ [periplasm] + Menaquinol 8 [cytosol]. Formate Dehydrogenase (menaquinone-8) (periplasm), encoded by (k141_99_75 and k141_99_76) or (k141_128_19 and k141_128_20 and k141_128_21) or (k141_128_21 and k141_99_75 and k141_99_76) or (k141_99_74 and k141_99_75 and k141_99_76).
- 2 H+ [cytosol] + Menaquinol 8 [cytosol] + 0.5 O2 [cytosol] → H2O [cytosol] + 2 H+ [periplasm] + Menaquinone 8 [cytosol]. Cytochrome oxidase bd (menaquinol-8: 2 protons) (periplasm), encoded by (k141_210_31 and k141_210_32) or (k141_48_160 and k141_48_161) or (k141_210_31 and k141_210_32 and k141_48_69 and k141_48_70).
- Formate [periplasm] + 2 H+ [cytosol] + Menaquinone 8 [cytosol] → CO2 [cytosol] + H+ [periplasm] + Menaquinol 8 [cytosol]. Formate Dehydrogenase (menaquinone-8) (periplasm) (EC 1.2.2.1), encoded by (k141_128_19 and k141_128_20 and k141_128_21) or (k141_99_74 and k141_99_75 and k141_99_76).
- Dimethyl sulfoxide [periplasm] + Menaquinol 8 [cytosol] → Dimethyl sulfide [periplasm] + H2O [periplasm] + Menaquinone 8 [cytosol]. Dimethyl sulfoxide reductase (Menaquinol 8) (periplasm), encoded by k141_217_77 or k141_48_78 or (k141_217_77 and k141_217_78) or (k141_48_77 and k141_48_78) or (k141_48_77 and k141_48_78 and k141_48_79) or (k141_48_78 and k141_82_23 and k141_82_25).
- Glycerol 3-phosphate + Menaquinone 8 → Dihydroxyacetone phosphate + Menaquinol 8 in the cytosol. Glycerol-3-phosphate dehydrogenase (menaquinone-8), encoded by k141_36_2 or (k141_176_136 and k141_176_137) or (k141_176_136 and k141_176_137 and k141_176_138).
- 2 H+ [cytosol] + Menaquinol 8 [cytosol] + Nitrate [cytosol] → H2O [cytosol] + 2 H+ [extracellular space] + Menaquinone 8 [cytosol] + Nitrite [cytosol]. Nitrate reductase (Menaquinol-8), encoded by k141_128_30 and k141_128_32 and k141_205_31.
- Hydrogen [cytosol] + 2 H+ [cytosol] + Menaquinone 8 [cytosol] → 2 H+ [periplasm] + Menaquinol 8 [cytosol]. Hydrogenase (menaquinone8: 2 protons) (periplasm), encoded by (k141_141_58 and k141_141_61) or (k141_48_154 and k141_48_155) or (k141_48_154 and k141_48_155 and k141_48_156) or (k141_141_58 and k141_141_59 and k141_141_60 and k141_141_61).
- 2 H+ [cytosol] + Menaquinol 8 [cytosol] + Nitrate [cytosol] → H2O [cytosol] + 2 H+ [periplasm] + Menaquinone 8 [cytosol] + Nitrite [cytosol]. Nitrate reductase (Menaquinol-8) (periplasm), encoded by (k141_205_31 and k141_205_32) or (k141_205_31 and k141_205_32 and k141_205_34) or (k141_128_29 and k141_128_30 and k141_128_31 and k141_128_32) or (k141_128_30 and k141_128_31 and k141_128_32 and k141_205_31) or (k141_205_31 and k141_205_32 and k141_205_33 and k141_205_34).
- L-Lactate + Menaquinone 8 → Menaquinol 8 + Pyruvate in the cytosol. L-Lactate dehydrogenase (menaquinone) (EC 1.1.2.3), encoded by k141_97_12 or (k141_10_10 and k141_10_11 and k141_10_9).
- Menaquinol 8 + 2 O2 → 2 H+ + Menaquinone 8 + 2 Superoxide anion in the cytosol. Quinol monooxygenase (menaquinol 8), encoded by k141_141_94.
- H+ + Menaquinone 8 + NADH → Menaquinol 8 + NAD+ in the cytosol. NADH dehydrogenase (menaquinone-8 & 0 protons), encoded by k141_174_113 or k141_21_43 or k141_25_4 or k141_61_32 or (k141_176_100 and k141_176_101 and k141_176_90 and k141_176_91 and k141_176_93 and k141_176_94 and k141_176_97 and k141_176_98 and k141_176_99 and k141_233_57) or (k141_176_100 and k141_176_101 and k141_176_89 and k141_176_90 and k141_176_91 and k141_176_92 and k141_176_93 and k141_176_94 and k141_176_95 and k141_176_96 and k141_176_97 and k141_176_98 and k141_176_99 and k141_61_32) or (k141_176_100 and k141_176_101 and k141_176_89 and k141_176_90 and k141_176_91 and k141_176_92 and k141_176_93 and k141_176_94 and k141_176_95 and k141_176_96 and k141_176_97 and k141_176_98 and k141_176_99 and k141_99_6).
- Menaquinol 8 [cytosol] + Tetrathionate [periplasm] → 2 H+ [periplasm] + Menaquinone 8 [cytosol] + 2 Thiosulfate [periplasm]. Tetrathionate Dehydrogenase menaquinone 8  periplasm, encoded by k141_208_51.
- 4 H+ [cytosol] + Menaquinone 8 [cytosol] + NADH [cytosol] → 3 H+ [periplasm] + Menaquinol 8 [cytosol] + NAD+ [cytosol]. NADH dehydrogenase (menaquinone-8 & 3 protons) (periplasm) (EC 1.6.5.3), encoded by (k141_176_100 and k141_176_89 and k141_176_90 and k141_176_91 and k141_176_92 and k141_176_93 and k141_176_95 and k141_176_96 and k141_176_97 and k141_176_98 and k141_176_99) or (k141_176_100 and k141_176_101 and k141_176_89 and k141_176_90 and k141_176_91 and k141_176_92 and k141_176_93 and k141_176_94 and k141_176_95 and k141_176_96 and k141_176_97 and k141_176_98 and k141_176_99).
- H+ [periplasm] + Menaquinol 8 [cytosol] + Trimethylamine N-oxide [periplasm] → H2O [periplasm] + Menaquinone 8 [cytosol] + Trimethylamine [periplasm]. Trimethylamine N-oxide reductase (menaquinol 8) (periplasm), encoded by k141_217_77 or (k141_217_77 and k141_217_78) or (k141_21_50 and k141_21_51).
- H+ + Menaquinone 8 + NADPH → Menaquinol 8 + NADP+ in the cytosol. NADPH Quinone Reductase (Menaquinone-8), encoded by k141_141_93 or k141_21_43 or (k141_176_94 and k141_27_47).
- 2-Demethylmenaquinol 8 [cytosol] + 2 H+ [periplasm] + Thiosulfate [periplasm] → 2-Demethylmenaquinone 8 [cytosol] + Hydrogen sulfide [periplasm] + 2 H+ [cytosol] + Sulfite [periplasm]. Thiosulfate Dehydrogenase Demethylmenaquinol 8  periplasm, encoded by k141_48_77 and k141_90_3 and k141_90_4.
- 2-Demethylmenaquinone 8 + Glycerol 3-phosphate → 2-Demethylmenaquinol 8 + Dihydroxyacetone phosphate in the cytosol. Glycerol-3-phosphate dehydrogenase (demethylmenaquinone-8) (EC 1.1.99.5), encoded by (k141_176_136 and k141_176_137) or (k141_176_136 and k141_176_137 and k141_176_138).
- 2-Demethylmenaquinol 8 [cytosol] + Dimethyl sulfoxide [periplasm] → 2-Demethylmenaquinone 8 [cytosol] + Dimethyl sulfide [periplasm] + H2O [periplasm]. Dimethyl sulfoxide reductase (Demethylmenaquinol 8) (periplasm), encoded by k141_217_77 or k141_48_78 or (k141_217_77 and k141_217_78) or (k141_48_77 and k141_48_78) or (k141_48_77 and k141_48_78 and k141_48_79).
- 2-Demethylmenaquinone 8 [cytosol] + Hydrogen [cytosol] + 2 H+ [cytosol] → 2-Demethylmenaquinol 8 [cytosol] + 2 H+ [periplasm]. Hydrogenase (Demethylmenaquinone-8: 2 protons) (periplasm) (EC 1.18.99.1), encoded by (k141_141_58 and k141_141_61) or (k141_48_154 and k141_48_155) or (k141_48_154 and k141_48_155 and k141_48_156) or (k141_141_58 and k141_141_59 and k141_141_60 and k141_141_61).
- 2-Demethylmenaquinol 8 [cytosol] + Tetrathionate [periplasm] → 2-Demethylmenaquinone 8 [cytosol] + 2 H+ [periplasm] + 2 Thiosulfate [periplasm]. Tetrathionate Dehydrogenase Demethylmenaquinol 8 periplasm, encoded by k141_208_51.
- 2-Demethylmenaquinone 8 [cytosol] + 4 H+ [cytosol] + NADH [cytosol] → 2-Demethylmenaquinol 8 [cytosol] + 3 H+ [periplasm] + NAD+ [cytosol]. NADH dehydrogenase (demethylmenaquinone-8 & 3 protons) (periplasm) (EC 1.6.5.3), encoded by (k141_176_100 and k141_176_89 and k141_176_90 and k141_176_91 and k141_176_92 and k141_176_93 and k141_176_95 and k141_176_96 and k141_176_97 and k141_176_98 and k141_176_99) or (k141_176_100 and k141_176_101 and k141_176_89 and k141_176_90 and k141_176_91 and k141_176_92 and k141_176_93 and k141_176_94 and k141_176_95 and k141_176_96 and k141_176_97 and k141_176_98 and k141_176_99).
- 2-Demethylmenaquinol 8 [cytosol] + H+ [periplasm] + Trimethylamine N-oxide [periplasm] → 2-Demethylmenaquinone 8 [cytosol] + H2O [periplasm] + Trimethylamine [periplasm]. Trimethylamine N-oxide reductase (demethylmenaquinol 8) (periplasm), encoded by k141_217_77 or (k141_217_77 and k141_217_78) or (k141_21_50 and k141_21_51).
- 2-Demethylmenaquinone 8 + H+ + NADH → 2-Demethylmenaquinol 8 + NAD+ in the cytosol. NADH dehydrogenase (demethylmenaquinone-8 & 0 protons), encoded by k141_174_113 or k141_21_43 or k141_25_4 or k141_61_32 or (k141_176_100 and k141_176_101 and k141_176_90 and k141_176_91 and k141_176_93 and k141_176_94 and k141_176_97 and k141_176_98 and k141_176_99 and k141_233_57) or (k141_176_100 and k141_176_101 and k141_176_89 and k141_176_90 and k141_176_91 and k141_176_92 and k141_176_93 and k141_176_94 and k141_176_95 and k141_176_96 and k141_176_97 and k141_176_98 and k141_176_99 and k141_61_32) or (k141_176_100 and k141_176_101 and k141_176_89 and k141_176_90 and k141_176_91 and k141_176_92 and k141_176_93 and k141_176_94 and k141_176_95 and k141_176_96 and k141_176_97 and k141_176_98 and k141_176_99 and k141_99_6).
- 2-Demethylmenaquinone 8 + H+ + NADPH → 2-Demethylmenaquinol 8 + NADP+ in the cytosol. NADPH Quinone Reductase (2-Demethylmenaquinone-8), encoded by k141_141_93.
- 2 H+ [periplasm] + Ubiquinol-8 [cytosol] + Thiosulfate [periplasm] → Hydrogen sulfide [periplasm] + 2 H+ [cytosol] + Ubiquinone-8 [cytosol] + Sulfite [periplasm]. Thiosulfate Dehydrogenase ubiquinone 8  periplasm, encoded by k141_48_77 and k141_90_3 and k141_90_4.
- 2 H+ [extracellular space] + NADH [cytosol] + NADP+ [cytosol] → 2 H+ [cytosol] + NAD+ [cytosol] + NADPH [cytosol]. NAD(P) transhydrogenase (EC 1.6.1.1), encoded by k141_99_6.
- 2 H+ [periplasm] + NADH [cytosol] + NADP+ [cytosol] → 2 H+ [cytosol] + NAD+ [cytosol] + NADPH [cytosol]. NAD(P) transhydrogenase (periplasm) (EC 1.6.1.1), encoded by k141_99_6 or (k141_82_10 and k141_82_11).
- H+ + NADPH + Oxidized thioredoxin → NADP+ + Reduced thioredoxin in the cytosol. Thioredoxin reductase (NADPH) (EC 1.6.4.5, 1.8.1.9), encoded by k141_123_26 or k141_124_19 or k141_194_34 or k141_48_71 or k141_62_6 or k141_86_17 or (k141_124_19 and k141_86_17) or (k141_194_34 and k141_48_71) or (k141_48_71 and k141_86_17).
- Ubiquinol-8 [cytosol] + Trithionate [extracellular space] → 4 H+ [cytosol] + Ubiquinone-8 [cytosol] + Sulfite [extracellular space] + Thiosulfate [extracellular space]. Trithionate Reductase, encoded by k141_208_51.
- L-Carnitine + Crotonobetainyl-CoA ⇌ L-Carnitinyl-CoA + Crotonobetaine in the cytosol. Crotonobetainyl-CoA: carnitine CoA transferase (EC 2.8.3.21), encoded by k141_174_105.
- L-Carnitinyl-CoA ⇌ Crotonobetainyl-CoA + H2O in the cytosol. Carnityl-CoA dehydratse (EC 4.2.1.149), encoded by k141_174_103.

Genes: k141_23_16, k141_23_17, k141_23_18, k141_23_19, k141_23_20, k141_23_21, k141_23_22, k141_23_23, k141_23_24, k141_98_29, k141_174_105, k141_174_103, k141_62_66, k141_62_67, k141_210_32, k141_48_70, k141_210_31, k141_62_65, k141_62_68, k141_62_69, k141_48_160, k141_48_161, k141_48_69, k141_210_33, k141_217_77, k141_48_78, k141_217_78, k141_48_77, k141_48_79, k141_82_23, k141_82_25, k141_99_75, k141_99_76, k141_128_19, k141_128_20, k141_128_21, k141_99_74, k141_36_2, k141_176_136, k141_176_137, k141_176_138, k141_108_24, k141_174_187, k141_141_58, k141_141_61, k141_48_154, k141_48_155, k141_48_156, k141_141_59, k141_141_60, k141_233_57, k141_233_58, k141_233_59, k141_233_60, k141_233_61, k141_233_62, k141_27_26, k141_119_36, k141_141_34, k141_141_35, k141_141_36, k141_97_12, k141_10_10, k141_10_11, k141_10_9, k141_174_113, k141_21_43, k141_25_4, k141_61_32, k141_176_100, k141_176_101, k141_176_90, k141_176_91, k141_176_93, k141_176_94, k141_176_97, k141_176_98, k141_176_99, k141_176_89, k141_176_92, k141_176_95, k141_176_96, k141_99_6, k141_48_84, k141_141_93, k141_208_73, k141_27_47, k141_82_10, k141_82_11, k141_205_31, k141_128_30, k141_128_32, k141_128_29, k141_128_31, k141_205_32, k141_205_33, k141_205_34, k141_36_62, k141_36_61, k141_48_55, k141_27_12, k141_141_94, k141_174_109, k141_210_20, k141_210_21, k141_210_22, k141_210_23, k141_208_51, k141_21_50, k141_21_51, k141_123_26, k141_124_19, k141_194_34, k141_48_71, k141_62_6, k141_86_17, k141_90_3, k141_90_4

Subsystem: Oxidative Phosphorylation